AGORA2 Escherichia coli 0 1304: Fluorobenzoate degradation
Organism: Escherichia coli 0 1304
3 reactions and 1 gene.

reaction | equation | compartment | EC | gene rule | PMID
3FCHDCOR: 3-fluorocyclohexadiene-cis,cis-1,2-diol-1-carboxylate:NAD+oxidoreductase (decarboxylating) | 3-Fluorocyclohexadiene-cis,cis-1,2-diol-1-carboxylate + NAD+ => 3-Fluorocatechol + CO2 + NADH | cytosol | - | WP_000347633.1 | -
4FCHDCOR: 4-fluorocyclohexadiene-cis,cis-1,2-diol-1-carboxylate:NAD+oxidoreductase (decarboxylating) | 4-Fluorocyclohexadiene-cis,cis-1,2-diol-1-carboxylate + NAD+ <=> 4-Fluorocatechol + CO2 + NADH | cytosol | - | WP_000347633.1 | -
5FCHDCOR: 5-Fluorocyclohexadiene-cis,cis-1,2-diol-1-carboxylate:NAD+oxidoreductase (decarboxylating) | 5-Fluorocyclohexadiene-cis,cis-1,2-diol-1-carboxylate + NAD+ <=> 4-Fluorocatechol + CO2 + NADH | cytosol | - | WP_000347633.1 | -